One subsystem of AGORA2 Lactobacillus rhamnosus Lc 705, a genome-scale metabolic model of Lactobacillus rhamnosus Lc 705, version 2.01: 6 reactions and 8 genes.
Reactions are grouped by the subsystem they have in other AGORA2 strains.

reaction | equation | compartment | EC | gene rule | PMID
Citrate Lyase | Citrate -> Acetate + Oxaloacetate | cytoplasm | 4.1.3.6 | LC705_RS09090 or LC705_RS09085 or LC705_RS09095 | -
ITP oxaloacetate carboxy lyase adding ITP phosphoenolpyruvate forming, irreversible | ITP(3-) + Oxaloacetate -> CO2 + IDP(3-) + Phosphoenolpyruvate | cytoplasm | - | LC705_RS07935 | -
phosphoenolpyruvate carboxykinase | ATP + Oxaloacetate -> ADP + CO2 + Phosphoenolpyruvate | cytoplasm | 4.1.1.49 | 568704.3.1722_20.peg | -
succinate dehydrogenase | FAD + Succinate <-> FADH2 + Fumarate | cytoplasm | 1.3.5.2 | LC705_RS02000 | -
Fumarase | Fumarate + H2O <-> L-malate | cytoplasm | 4.2.1.2 | 568704.3.2232_36.peg | -
malic enzyme (NAD) | L-malate + NAD+ -> CO2 + NADH + Pyruvate | cytoplasm | 1.1.1.38 | LC705_RS03410 | -

Genes: LC705_RS09090, LC705_RS09085, LC705_RS09095, 568704.3.2232_36.peg, LC705_RS03410, LC705_RS07935, 568704.3.1722_20.peg, LC705_RS02000

Subsystem: Citric acid cycle